# Cardiolipin Biosynthesis CL(i-14:0/i-14:0/i-22:0/a-21:0) (SMP0062583, PW063535)

Organism: Homo sapiens
Category: Disease

## Description
Cardiolipin (CL) is an important component of the inner mitochondrial membrane where it constitutes about 20% of the total lipid composition. It is essential for the optimal function of numerous enzymes that are involved in mitochondrial energy metabolism. (Wikipedia) Cardiolipin biosynthesis occurs mainly in the mitochondria, but there also exists an alternative synthesis route for CDP-diacylglycerol that takes place in the endoplasmic reticulum. This second route may supplement this pathway. All membrane-localized enzymes are coloured dark green in the image. First, dihydroxyacetone phosphate (or glycerone phosphate) from glycolysis is used by the cytosolic enzyme glycerol-3-phosphate dehydrogenase [NAD(+)] to synthesize sn-glycerol 3-phosphate. Second, the mitochondrial outer membrane enzyme glycerol-3-phosphate acyltransferase esterifies an acyl-group to the sn-1 position of sn-glycerol 3-phosphate to form 1-acyl-sn-glycerol 3-phosphate (lysophosphatidic acid or LPA). Third, the enzyme 1-acyl-sn-glycerol-3-phosphate acyltransferase converts LPA into phosphatidic acid (PA or 1,2-diacyl-sn-glycerol 3-phosphate) by esterifying an acyl-group to the sn-2 position of the glycerol backbone. PA is then transferred to the inner mitochondrial membrane to continue cardiolipin synthesis. Fourth, magnesium-dependent phosphatidate cytidylyltransferase catalyzes the conversion of PA into CDP-diacylglycerol. Fifth, CDP-diacylglycerol--glycerol-3-phosphate 3-phosphatidyltransferase synthesizes phosphatidylglycerophosphate (PGP). Sixth, phosphatidylglycerophosphatase and protein-tyrosine phosphatase dephosphorylates PGP to form phosphatidylglycerol (PG). Last, cardiolipin synthase catalyzes the synthesis of cardiolipin by transferring a phosphatidyl group from a second CDP-diacylglycerol to PG. It requires a divalent metal cation cofactor. Newly synthesized cardiolipins undergo remodeling, a process carried out by the enzyme tafazzin. A mutated tafazzin gene disrupts this post-synthetic remodeling and causes Barth syndrome (BTHS), an X-linked human disease (PMID: 16973164). BTHS patients seem to lack acyl specificity and consequently, many potential cardiolipin species can exist (PMID: 16226238).

## Steps
1. NADH + Dihydroxyacetone phosphate + Hydrogen Ion => NAD + Glycerol 3-phosphate; catalyst: Glycerol-3-phosphate dehydrogenase [NAD(+)], cytoplasmic (GPD1)
2. Isotetradecanoyl-CoA + Glycerol 3-phosphate => Coenzyme A + LPA(i-14:0/0:0); catalyst: Glycerol-3-phosphate acyltransferase 1, mitochondrial (GPAM)
3. LPA(i-14:0/0:0) + Isotetradecanoyl-CoA => Coenzyme A + PA(i-14:0/i-14:0); catalyst: 1-acyl-sn-glycerol-3-phosphate acyltransferase epsilon (AGPAT5)
4. PA(i-14:0/i-14:0) + Cytidine triphosphate => CDP-DG(i-14:0/i-14:0) + Pyrophosphate; catalyst: Phosphatidate cytidylyltransferase 2 (CDS2); EC 2.7.7.41
5. CDP-DG(i-14:0/i-14:0) + Glycerol 3-phosphate => Cytidine monophosphate + PGP(i-14:0/i-14:0); catalyst: CDP-diacylglycerol--glycerol-3-phosphate 3-phosphatidyltransferase, mitochondrial (PGS1); EC 2.7.8.5
6. PGP(i-14:0/i-14:0) + Water => PG(i-14:0/i-14:0) + Phosphate; catalyst: Phosphatidylglycerophosphatase and protein-tyrosine phosphatase 1 (PTPMT1)
7. PG(i-14:0/i-14:0) + CDP-DG(i-22:0/a-21:0) => Cytidine monophosphate + CL(i-14:0/i-14:0/i-22:0/a-21:0); catalyst: Cardiolipin synthase (CRLS1)

## Linked pathways
Glycolysis via Dihydroxyacetone phosphate

## Proteins
Phosphatidate cytidylyltransferase 2 (CDS2, O95674); Cardiolipin synthase (CRLS1, Q9UJA2); CDP-diacylglycerol--glycerol-3-phosphate 3-phosphatidyltransferase, mitochondrial (PGS1, Q32NB8); Glycerol-3-phosphate acyltransferase 1, mitochondrial (GPAM, Q9HCL2); Glycerol-3-phosphate dehydrogenase [NAD(+)], cytoplasmic (GPD1, P21695); Phosphatidylglycerophosphatase and protein-tyrosine phosphatase 1 (PTPMT1, Q8WUK0); 1-acyl-sn-glycerol-3-phosphate acyltransferase epsilon (AGPAT5, Q9NUQ2)

## Metabolites
CDP-DG(i-14:0/i-14:0); CDP-DG(i-22:0/a-21:0); CL(i-14:0/i-14:0/i-22:0/a-21:0); Coenzyme A; Cytidine monophosphate; Cytidine triphosphate; Dihydroxyacetone phosphate; Glycerol 3-phosphate; Hydrogen Ion; Isotetradecanoyl-CoA; LPA(i-14:0/0:0); NAD; NADH; PA(i-14:0/i-14:0); PG(i-14:0/i-14:0); PGP(i-14:0/i-14:0); Phosphate; Pyrophosphate; Water

## References
PMID 16678169, PMID 21173190, PMID 22409430, PMID 18238778, PMID 16460752, PMID 24549054, PMID 7772607, PMID 14702039, PMID 17974005